A KEGG organism pathway
Organism: Evansella cellulosilytica (Prokaryotes > Bacteria > Bacilli > Evansella)
Genes are placed on KEGG's reference pathway by orthology. The organism may not use every step.

## Reaction sequence 1
1) D-Fructose 6-phosphate => D-Glucosamine 6-phosphate. L-Glutamine + D-Fructose 6-phosphate <=> L-Glutamate + D-Glucosamine 6-phosphate (R00768, EC 2.6.1.16). Catalysed by glutamine---fructose-6-phosphate transaminase (isomerizing): Bcell_0173.
2) D-Glucosamine 6-phosphate => alpha-D-Glucosamine 1-phosphate. alpha-D-Glucosamine 1-phosphate <=> D-Glucosamine 6-phosphate (R02060, EC 5.4.2.10). Catalysed by phosphoglucosamine mutase: Bcell_0172.
3) alpha-D-Glucosamine 1-phosphate => N-Acetyl-alpha-D-glucosamine 1-phosphate. Acetyl-CoA + alpha-D-Glucosamine 1-phosphate <=> CoA + N-Acetyl-alpha-D-glucosamine 1-phosphate (R05332, EC 2.3.1.157). Catalysed by bifunctional UDP-N-acetylglucosamine pyrophosphorylase / glucosamine-1-phosphate N-acetyltransferase: Bcell_0049.
4) N-Acetyl-alpha-D-glucosamine 1-phosphate => UDP-N-acetyl-alpha-D-glucosamine. UTP + N-Acetyl-alpha-D-glucosamine 1-phosphate <=> Diphosphate + UDP-N-acetyl-alpha-D-glucosamine (R00416, EC 2.7.7.23). Catalysed by bifunctional UDP-N-acetylglucosamine pyrophosphorylase / glucosamine-1-phosphate N-acetyltransferase: Bcell_0049.
5) UDP-N-acetyl-alpha-D-glucosamine => UDP-N-acetyl-3-(1-carboxyvinyl)-D-glucosamine. Phosphoenolpyruvate + UDP-N-acetyl-alpha-D-glucosamine <=> UDP-N-acetyl-3-(1-carboxyvinyl)-D-glucosamine + Orthophosphate (R00660, EC 2.5.1.7). Catalysed by UDP-N-acetylglucosamine 1-carboxyvinyltransferase: Bcell_4052, Bcell_4102.
6) UDP-N-acetyl-3-(1-carboxyvinyl)-D-glucosamine => UDP-N-acetylmuramate. UDP-N-acetylmuramate + NAD+ <=> UDP-N-acetyl-3-(1-carboxyvinyl)-D-glucosamine + NADH + H+ (R03191, EC 1.3.1.98). Catalysed by UDP-N-acetylmuramate dehydrogenase: Bcell_2591. Alternatively: UDP-N-acetylmuramate + NADP+ <=> UDP-N-acetyl-3-(1-carboxyvinyl)-D-glucosamine + NADPH + H+ (R03192, EC 1.3.1.98). Catalysed by UDP-N-acetylmuramate dehydrogenase: Bcell_2591.

## Reaction sequence 2
1) D-Glucose 1-phosphate => dTDP-glucose. dTTP + D-Glucose 1-phosphate <=> Diphosphate + dTDP-glucose (R02328, EC 2.7.7.24). Catalysed by glucose-1-phosphate thymidylyltransferase: Bcell_3642.
2) dTDP-glucose => dTDP-4-oxo-6-deoxy-D-glucose. dTDP-glucose <=> dTDP-4-oxo-6-deoxy-D-glucose + H2O (R06513, EC 4.2.1.46). Catalysed by dTDP-glucose 4,6-dehydratase: Bcell_2886, Bcell_3687.
3) dTDP-4-oxo-6-deoxy-D-glucose <=> dTDP-4-dehydro-beta-L-rhamnose (R06514, EC 5.1.3.13). Catalysed by dTDP-4-dehydrorhamnose 3,5-epimerase: Bcell_3689.
4) dTDP-4-dehydro-beta-L-rhamnose => dTDP-L-rhamnose. dTDP-L-rhamnose + NADP+ <=> dTDP-4-dehydro-beta-L-rhamnose + NADPH + H+ (R02777, EC 1.1.1.133). Catalysed by dTDP-4-dehydrorhamnose reductase: Bcell_3688.

## Reaction sequence 3
1) alpha-D-Glucose => alpha-D-Glucose 6-phosphate. ATP + alpha-D-Glucose <=> ADP + alpha-D-Glucose 6-phosphate (R01786, EC 2.7.1.2). Catalysed by glucokinase: Bcell_0286, Bcell_1665.
2) alpha-D-Glucose 6-phosphate => D-Glucose 1-phosphate. D-Glucose 1-phosphate <=> alpha-D-Glucose 6-phosphate (R00959, EC 5.4.2.2). Catalysed by phosphoglucomutase: Bcell_3661.
3) D-Glucose 1-phosphate => UDP-glucose. UTP + D-Glucose 1-phosphate <=> Diphosphate + UDP-glucose (R00289, EC 2.7.7.9). Catalysed by UTP--glucose-1-phosphate uridylyltransferase: Bcell_3640.

## Reaction sequence 4
1) alpha-D-Galactose => alpha-D-Galactose 1-phosphate. ATP + alpha-D-Galactose <=> ADP + alpha-D-Galactose 1-phosphate (R01092, EC 2.7.1.6). Catalysed by galactokinase: Bcell_1043.
2) alpha-D-Galactose 1-phosphate => UDP-alpha-D-galactose. UDP-glucose + alpha-D-Galactose 1-phosphate <=> D-Glucose 1-phosphate + UDP-alpha-D-galactose (R00955, EC 2.7.7.12). Catalysed by UDPglucose--hexose-1-phosphate uridylyltransferase: Bcell_1045.

## Further reactions
  UDP-N-acetyl-alpha-D-glucosamine => UDP-2-acetamido-2,6-dideoxy-beta-L-arabino-hexos-4-ulose. UDP-N-acetyl-alpha-D-glucosamine <=> UDP-2-acetamido-2,6-dideoxy-beta-L-arabino-hexos-4-ulose + H2O (R09697, EC 4.2.1.115). Catalysed by UDP-N-acetylglucosamine 4,6-dehydratase: Bcell_3617.
  UDP-2,4-bis(acetamido)-2,4,6-trideoxy-beta-L-altropyranose => 2,4-Bis(acetamido)-2,4,6-trideoxy-beta-L-altropyranose. UDP-2,4-bis(acetamido)-2,4,6-trideoxy-beta-L-altropyranose + H2O <=> 2,4-Bis(acetamido)-2,4,6-trideoxy-beta-L-altropyranose + UDP (R09834, EC 3.6.1.57). Catalysed by UDP-2,4-diacetamido-2,4,6-trideoxy-beta-L-altropyranose hydrolase: Bcell_3606.
  D-glycero-beta-D-manno-Heptose 1,7-bisphosphate => D-glycero-beta-D-manno-Heptose 1-phosphate. D-glycero-beta-D-manno-Heptose 1,7-bisphosphate + H2O <=> D-glycero-beta-D-manno-Heptose 1-phosphate + Orthophosphate (R05647, EC 3.1.3.82). Catalysed by D-glycero-D-manno-heptose 1,7-bisphosphate phosphatase: Bcell_0940.
  D-Fructose 6-phosphate <=> D-Mannose 6-phosphate. D-Mannose 6-phosphate <=> D-Fructose 6-phosphate (R00772, EC 5.3.1.8). Catalysed by mannose-6-phosphate isomerase: Bcell_3596.
  D-glycero-alpha-D-manno-Heptose 1,7-bisphosphate => D-glycero-alpha-D-manno-Heptose 1-phosphate. D-glycero-alpha-D-manno-Heptose 1,7-bisphosphate + H2O <=> D-glycero-alpha-D-manno-Heptose 1-phosphate + Orthophosphate (R09771, EC 3.1.3.83). Catalysed by D-glycero-D-manno-heptose 1,7-bisphosphate phosphatase: Bcell_0940.
  UDP-glucose => UDP-glucuronate. UDP-glucose + H2O + 2 NAD+ <=> UDP-glucuronate + 2 NADH + 2 H+ (R00286, EC 1.1.1.22). Catalysed by UDPglucose 6-dehydrogenase: Bcell_3719.
  UDP-N-acetyl-alpha-D-glucosamine <=> UDP-N-acetyl-D-mannosamine (R00420, EC 5.1.3.14). Catalysed by UDP-N-acetylglucosamine 2-epimerase (non-hydrolysing): Bcell_3905.
  UDP-glucose <=> UDP-alpha-D-galactose (R00291, EC 5.1.3.2). Catalysed by UDP-glucose 4-epimerase: Bcell_1044, Bcell_3604, Bcell_3690.
  alpha-D-Glucose 6-phosphate <=> D-Fructose 6-phosphate (R13199, EC 5.3.1.9). Catalysed by glucose-6-phosphate isomerase: Bcell_3376.
  D-Fructose => D-Fructose 6-phosphate. ATP + D-Fructose <=> ADP + D-Fructose 6-phosphate (R00760, EC 2.7.1.4). Catalysed by fructokinase: Bcell_1755.

Name of this pathway: Biosynthesis of nucleotide sugars - Evansella cellulosilytica
KEGG pathway bco01250
Class: Pathway map

## Modules complete in this genome
  UDP-Glc biosynthesis, Glc => UDP-Glc (M00549)
  UDP-Gal biosynthesis, Gal => UDP-Gal (M00554)
  dTDP-L-Rha biosynthesis, Glc-1P => dTDP-L-Rha (M00793)
  UDP-GlcNAc biosynthesis, prokaryotes, Fru-6P => UDP-GlcNAc (M00909)
  UDP-MurNAc biosynthesis, Fru-6P => UDP-MurNAc (M00995)
